# Cardiolipin Biosynthesis CL(i-12:0/18:2(9Z,11Z)/18:2(9Z,11Z)/23:0) (SMP0323930)

Organism: Mus musculus
Category: Metabolite Pathway / Metabolic

## Description
Cardiolipin (CL) is an important component of the inner mitochondrial membrane where it constitutes about 20% of the total lipid composition. It is essential for the optimal function of numerous enzymes that are involved in mitochondrial energy metabolism (Wikipedia). Cardiolipin biosynthesis occurs mainly in the mitochondria, but there also exists an alternative synthesis route for CDP-diacylglycerol that takes place in the endoplasmic reticulum. This second route may supplement this pathway. All membrane-localized enzymes are coloured dark green in the image. First, dihydroxyacetone phosphate (or glycerone phosphate) from glycolysis is used by the cytosolic enzyme glycerol-3-phosphate dehydrogenase [NAD(+)] to synthesize sn-glycerol 3-phosphate. Second, the mitochondrial outer membrane enzyme glycerol-3-phosphate acyltransferase esterifies an acyl-group to the sn-1 position of sn-glycerol 3-phosphate to form 1-acyl-sn-glycerol 3-phosphate (lysophosphatidic acid or LPA). Third, the enzyme 1-acyl-sn-glycerol-3-phosphate acyltransferase converts LPA into phosphatidic acid (PA or 1,2-diacyl-sn-glycerol 3-phosphate) by esterifying an acyl-group to the sn-2 position of the glycerol backbone. PA is then transferred to the inner mitochondrial membrane to continue cardiolipin synthesis. Fourth, magnesium-dependent phosphatidate cytidylyltransferase catalyzes the conversion of PA into CDP-diacylglycerol. Fifth, CDP-diacylglycerol--glycerol-3-phosphate 3-phosphatidyltransferase synthesizes phosphatidylglycerophosphate (PGP). Sixth, phosphatidylglycerophosphatase and protein-tyrosine phosphatase dephosphorylates PGP to form phosphatidylglycerol (PG). Last, cardiolipin synthase catalyzes the synthesis of cardiolipin by transferring a phosphatidyl group from a second CDP-diacylglycerol to PG. It requires a divalent metal cation cofactor.

## Reactions among these elements
1. Dihydroxyacetone phosphate + NADH => Glycerol 3-phosphate + NAD; catalyst: Glycerol-3-phosphate dehydrogenase [NAD(+)], cytoplasmic (Gpd1)
2. Isododecanoyl-CoA + Glycerol 3-phosphate => Coenzyme A + LysoPA(i-12:0/0:0); catalyst: Glycerol-3-phosphate acyltransferase
3. LysoPA(i-12:0/0:0) + (9Z,11Z)-Octadecadienoyl-CoA => PA(i-12:0/18:2(9Z,11Z)) + Coenzyme A; catalyst: 1-Acyl-sn-glycerol-3-phosphate acyltransferase epsilon
4. Cytidine triphosphate + PA(i-12:0/18:2(9Z,11Z)) => Pyrophosphate + CDP-DG(i-12:0/18:2(9Z,11Z)); catalyst: Phosphatidate cytidylyltransferase 2
5. CDP-DG(i-12:0/18:2(9Z,11Z)) + Glycerol 3-phosphate => PGP(i-12:0/18:2(9Z,11Z)) + Cytidine monophosphate; catalyst: CDP-diacylglycerol--glycerol-3-phosphate 3-phosphatidyltransferase, mitochondrial

## Proteins
Glycerol-3-phosphate dehydrogenase [NAD(+)], cytoplasmic (Gpd1, P13707); Glycerol-3-phosphate dehydrogenase [NAD(+)], cytoplasmic (Gpd1, Q5DTS5); 1-Acyl-sn-glycerol-3-phosphate acyltransferase epsilon (Agpat5, Q9D1E8); 1-acyl-sn-glycerol-3-phosphate acyltransferase epsilon (Agpat5, Q8CGN6); Phosphatidate cytidylyltransferase 2 (Cds2, Q99L43); Phosphatidate cytidylyltransferase 2 (Cds2, Q6NSU1); CDP-diacylglycerol--glycerol-3-phosphate 3-phosphatidyltransferase, mitochondrial (Pgs1, Q8BHF7); CDP-diacylglycerol--glycerol-3-phosphate 3-phosphatidyltransferase, mitochondrial (Pgs1, Q8R4R7); Phosphatidylglycerophosphatase and protein-tyrosine phosphatase 1 (Ptpmt1, Q66GT5); Phosphatidylglycerophosphatase and protein-tyrosine phosphatase 1 (Ptpmt1, Q9D622); Glycerol-3-phosphate acyltransferase; Cardiolipin synthase

## Genes in the diagram
Gpam, Crls1

## Metabolites
(9Z,11Z)-Octadecadienoyl-CoA; CDP-DG(i-12:0/18:2(9Z,11Z)); Coenzyme A; Cytidine monophosphate; Cytidine triphosphate; Dihydroxyacetone phosphate; Glycerol 3-phosphate; Hydrogen Ion; Isododecanoyl-CoA; LysoPA(i-12:0/0:0); NAD; NADH; PA(i-12:0/18:2(9Z,11Z)); PG(16:0/16:0); PGP(i-12:0/18:2(9Z,11Z)); Phosphate; Pyrophosphate; Water

## References
PMID 3027100, PMID 3755721, PMID 3015943, PMID 1721057, PMID 16682971, PMID 16141072